S29_minglc_871_04-11-2021 (andreas-wagner-uzh/community-assembly-2022): genome-scale metabolic model of an organism or community that the file does not name
File S29_minglc_871_04-11-2021.xml in the GitHub repository andreas-wagner-uzh/community-assembly-2022.

The model has 2163 reactions, 5616 metabolites and 0 genes. Metabolites by compartment: cytosol 4836, periplasm 447, extracellular space 333.
The model file names no subsystems; reactions are grouped by the subsystem or pathway that their identifiers have in BiGG, VMH, KEGG or MetaCyc, so a group may be only a fragment of its pathway.

Subsystems (reactions, genes):
- Transport: 775, 0
- Reactions with no subsystem: 757, 0
- Exchange and demand reactions: 314, 0
- Purine metabolism: 14, 0
- Arginine and proline metabolism: 12, 0
- Tyrosine metabolism: 11, 0
- Benzoate degradation: 11, 0
- Cysteine and methionine metabolism: 10, 0
- Glyoxylate and dicarboxylate metabolism: 9, 0
- Fructose and mannose metabolism: 8, 0
- Phenylalanine metabolism: 8, 0
- Pyrimidine metabolism: 7, 0
- Glycine, serine and threonine metabolism: 7, 0
- Aminobenzoate degradation: 7, 0
- Histidine metabolism: 7, 0
- Caffeine metabolism: 7, 0
- Lysine biosynthesis: 6, 0
- One carbon pool by folate: 6, 0
- Nicotinate and nicotinamide metabolism: 6, 0
- Alanine, aspartate and glutamate metabolism: 6, 0
- Pentose phosphate pathway: 6, 0
- Pyruvate metabolism: 5, 0
- Thiamine metabolism: 5, 0
- Phenylalanine, tyrosine and tryptophan biosynthesis: 5, 0
- Phenylpropanoid biosynthesis: 5, 0
- Butanoate metabolism: 5, 0
- Pantothenate and CoA biosynthesis: 5, 0
- Valine, leucine and isoleucine biosynthesis: 5, 0
- Propanoate metabolism: 5, 0
- Glycolysis / Gluconeogenesis: 5, 0
- Methane metabolism: 5, 0
- C5-Branched dibasic acid metabolism: 4, 0
- Flavonoid biosynthesis: 4, 0
- Tryptophan metabolism: 4, 0
- Ascorbate and aldarate metabolism: 4, 0
- Terpenoid backbone biosynthesis: 4, 0
- Glycerophospholipid metabolism: 3, 0
- Galactose metabolism: 3, 0
- Toluene degradation: 3, 0
- Xylene degradation: 3, 0
- Pentose and glucuronate interconversions: 3, 0
- Vitamin B6 metabolism: 3, 0
- Retinol metabolism: 3, 0
- Cyanoamino acid metabolism: 3, 0
- Starch and sucrose metabolism: 3, 0
- Steroid hormone biosynthesis: 3, 0
- Porphyrin and chlorophyll metabolism: 3, 0
- Folate biosynthesis: 3, 0
- Sulfur metabolism: 3, 0
- Streptomycin biosynthesis: 2, 0
- Nitrogen metabolism: 2, 0
- Steroid biosynthesis: 2, 0
- Chlorocyclohexane and chlorobenzene degradation: 2, 0
- Primary bile acid biosynthesis: 2, 0
- Amino sugar and nucleotide sugar metabolism: 2, 0
- Chloroalkane and chloroalkene degradation: 2, 0
- Carotenoid biosynthesis: 2, 0
- Polyketide sugar unit biosynthesis: 2, 0
- Tropane, piperidine and pyridine alkaloid biosynthesis: 2, 0
- adenosylcobalamin biosynthesis II (aerobic): 2, 0
- Valine, leucine and isoleucine degradation: 2, 0
- Insect hormone biosynthesis: 2, 0
- beta-Alanine metabolism: 1, 0
- acetyl-CoA fermentation to butanoate II: 1, 0
- Dioxin degradation: 1, 0
- superpathway of pentose and pentitol degradation: 1, 0
- cinchona alkaloids biosynthesis: 1, 0
- Fatty acid elongation: 1, 0
- Phosphonate and phosphinate metabolism: 1, 0
- Styrene degradation: 1, 0
- Riboflavin metabolism: 1, 0
- propene degradation: 1, 0
- pyruvate fermentation to ethanol II: 1, 0
- D-Arginine and D-ornithine metabolism: 1, 0
- Lysine degradation: 1, 0
- 2'-deoxymugineic acid phytosiderophore biosynthesis: 1, 0
- Taurine and hypotaurine metabolism: 1, 0
- beta-alanine biosynthesis II: 1, 0
- sulfur oxidation II (Fe+3-dependent): 1, 0
- gallate degradation II: 1, 0
- arachidonate metabolites biosynthesis: 1, 0
- aurone biosynthesis: 1, 0
- S-methyl-L-methionine cycle: 1, 0
- 4-hydroxyphenylacetate degradation: 1, 0
- Arachidonic acid metabolism: 1, 0
- glycolysis V (Pyrococcus): 1, 0
- D-Alanine metabolism: 1, 0
- tetrahydropteridine recycling: 1, 0
- hydrogen oxidation II (aerobic, NAD): 1, 0
- alliin metabolism: 1, 0
- homospermidine biosynthesis: 1, 0
- Ubiquinone and other terpenoid-quinone biosynthesis: 1, 0
- Carbon fixation pathways in prokaryotes: 1, 0
- Glutathione metabolism: 1, 0
- Spodoptera littoralis pheromone biosynthesis: 1, 0
- Caprolactam degradation: 1, 0

Biomass reaction ECOLI_1_Biomass: H2O [cytosol] + ATP [cytosol] + NAD [cytosol] + NADP [cytosol] + CoA [cytosol] + FAD [cytosol] + Pyridoxal phosphate [cytosol] + S-Adenosyl-L-methionine [cytosol] + Fe2+ [cytosol] + L-Glutamate [cytosol] + Heme [cytosol] + Manganese [cytosol] + Glycine [cytosol] + Zn2+ [cytosol] + L-Alanine [cytosol] + GTP [cytosol] + L-Lysine [cytosol] + L-Aspartate [cytosol] + Sulfate [cytosol] + L-Arginine [cytosol] + CTP [cytosol] + L-Glutamine [cytosol] + L-Serine [cytosol] + TPP [cytosol] + L-Methionine [cytosol] + UTP [cytosol] + Ca2+ [cytosol] + L-Tryptophan [cytosol] + L-Phenylalanine [cytosol] + L-Tyrosine [cytosol] + L-Cysteine [cytosol] + Tetrahydrofolate [cytosol] + C00115 [cytosol] + L-Leucine [cytosol] + dATP [cytosol] + L-Histidine [cytosol] + 5-10-Methylenetetrahydrofolate [cytosol] + L-Proline [cytosol] + L-Asparagine [cytosol] + Co2+ [cytosol] + L-Valine [cytosol] + L-Threonine [cytosol] + 10-Formyltetrahydrofolate [cytosol] + K+ [cytosol] + Riboflavin [cytosol] + dGTP [cytosol] + Mg [cytosol] + L-Isoleucine [cytosol] + dCTP [cytosol] + TTP [cytosol] + Siroheme [cytosol] + NH3 [cytosol] + C03543 [cytosol] + 2-Octaprenyl-6-hydroxyphenol [cytosol] + kdo2-lipid iva [extracellular space] + Molybdate [cytosol] + cu2 [cytosol] + fe3 [cytosol] + murein5px4p [periplasm] + Phosphatidylethanolamine (dihexadecanoyl, n-C16:0) [cytosol] + pe160 [periplasm] + Phosphatidylethanolamine (dihexadec-9enoyl, n-C16:1) [cytosol] + pe161 [periplasm] => ADP [cytosol] + Phosphate [cytosol] + PPi [cytosol] + H+ [cytosol]

Biomass reaction E. coli biomass objective function (iJO1366) - WT - with 53.95 GAM estimate: 0.000223 2-Demethylmenaquinol 8 [cytosol] + 2.5e-05 [2Fe-2S] iron-sulfur cluster [cytosol] + 0.000248 [4Fe-4S] iron-sulfur cluster [cytosol] + 48.7529 H2O [cytosol] + 54.12 ATP [cytosol] + 0.001787 NAD [cytosol] + 4.5e-05 NADH [cytosol] + 0.000335 NADPH [cytosol] + 0.000112 NADP [cytosol] + 0.000168 CoA [cytosol] + 0.000223 FAD [cytosol] + 0.000223 Pyridoxal phosphate [cytosol] + 0.000223 S-Adenosyl-L-methionine [cytosol] + 0.006388 Fe2+ [cytosol] + 0.000279 Acetyl-CoA [cytosol] + 0.255712 L-Glutamate [cytosol] + 0.000223 Heme [cytosol] + 0.000658 Manganese [cytosol] + 0.595297 Glycine [cytosol] + 0.000324 Zn2+ [cytosol] + 0.499149 L-Alanine [cytosol] + 0.209121 GTP [cytosol] + 0.333448 L-Lysine [cytosol] + 0.234232 L-Aspartate [cytosol] + 0.000223 GSH [cytosol] + 0.004126 Sulfate [cytosol] + 0.28742 L-Arginine [cytosol] + 0.129799 CTP [cytosol] + 0.255712 L-Glutamine [cytosol] + 0.209684 L-Serine [cytosol] + 0.000223 TPP [cytosol] + 0.149336 L-Methionine [cytosol] + 0.140101 UTP [cytosol] + 0.004952 Ca2+ [cytosol] + 0.055234 L-Tryptophan [cytosol] + 0.180021 L-Phenylalanine [cytosol] + 0.133993 L-Tyrosine [cytosol] + 3.1e-05 Malonyl-CoA [cytosol] + 9.8e-05 Succinyl-CoA [cytosol] + 0.088988 L-Cysteine [cytosol] + 0.000223 Tetrahydrofolate [cytosol] + 2e-06 btn [cytosol] + 0.437778 L-Leucine [cytosol] + 0.024805 dATP [cytosol] + 0.03327 Putrescine [cytosol] + 0.092056 L-Histidine [cytosol] + 0.000223 5-10-Methylenetetrahydrofolate [cytosol] + 0.214798 L-Proline [cytosol] + 0.234232 L-Asparagine [cytosol] + 2.4e-05 Co2+ [cytosol] + 0.154187 glycogen [cytosol] + 0.411184 L-Valine [cytosol] + 0.246506 L-Threonine [cytosol] + 0.000223 adocbl [cytosol] + 0.000223 10-Formyltetrahydrofolate [cytosol] + 0.18569 K+ [cytosol] + 0.000223 chor [cytosol] + 0.000223 Riboflavin [cytosol] + 0.025612 dGTP [cytosol] + 0.000307 ni2 [cytosol] + 0.008253 Mg [cytosol] + 0.006744 Spermidine [cytosol] + 0.000223 QH2 [cytosol] + 0.282306 L-Isoleucine [cytosol] + 0.000223 5mthf [cytosol] + 0.025612 dCTP [cytosol] + 0.024805 TTP [cytosol] + 0.004952 cl [cytosol] + 0.000223 Siroheme [cytosol] + 0.012379 NH3 [cytosol] + 5.5e-05 udcpdp [cytosol] + 0.000223 Menaquinol [cytosol] + 7e-06 Molybdate [cytosol] + 0.000116 Bis-molybdopterin guanine dinucleotide [cytosol] + 0.002944 clpn160 [periplasm] + 0.00229 clpn161 [periplasm] + 0.00118 clpn181 [periplasm] + 0.008151 colipa [extracellular space] + 0.000674 cu2 [cytosol] + 0.000223 Enterochelin [cytosol] + 0.007428 fe3 [cytosol] + 0.000223 Heme O C49H56FeN4O5 [cytosol] + 3e-06 Lipoate (protein bound) [cytosol] + 7e-06 Molybdopterin cytosine dinucleotide [cytosol] + 7e-06 Molybdopterin guanine dinucleotide [cytosol] + 0.001345 murein3p3p [periplasm] + 0.000605 murein3px4p [periplasm] + 0.005381 murein4p4p [periplasm] + 0.005448 murein4px4p [periplasm] + 0.000673 murein4px4px4p [periplasm] + 0.012366 Phosphatidylethanolamine (dihexadecanoyl, n-C16:0) [cytosol] + 0.031798 pe160 [periplasm] + 0.009618 Phosphatidylethanolamine (dihexadec-9enoyl, n-C16:1) [cytosol] + 0.024732 pe161 [periplasm] + 0.004957 Phosphatidylethanolamine (dioctadec-11-enoyl, n-C18:1) [cytosol] + 0.012747 pe181 [periplasm] + 0.005707 Phosphatidylglycerol (dihexadecanoyl, n-C16:0) [cytosol] + 0.004892 pg160 [periplasm] + 0.004439 Phosphatidylglycerol (dihexadec-9-enoyl, n-C16:1) [cytosol] + 0.003805 pg161 [periplasm] + 0.002288 Phosphatidylglycerol (dioctadec-11-enoyl, n-C18:1) [cytosol] + 0.001961 pg181 [periplasm] => 53.95 ADP [cytosol] + 53.9459 Phosphate [cytosol] + 0.749831 PPi [cytosol] + 53.95 H+ [cytosol]